Path2Models BMID000000140704: Stilbenoid, diarylheptanoid and gingerol biosynthesis
Organism: Mycobacterium sp. (strain MCS)
1 reaction and 3 genes.
The model assigns no subsystems; reactions are grouped by the KEGG pathway of their KEGG reaction, so a group may be only a fragment of its pathway. Arrows are two-way because the pipeline did not curate directions.

1. R04257, EC 1.14.-.-
   piceatannol <=> trans-resveratrol  (intracellular)
   Genes: Mmcs_0433 or Mmcs_0518 or Mmcs_5093

Genes: Mmcs_0433, Mmcs_0518, Mmcs_5093